Organism: Homo sapiens
Category: Metabolic

## Summary
A triglyceride (TG, triacylglycerol, TAG, or triacylglyceride) is an ester derived from glycerol and three fatty acids. Triglycerides are the main constituents of body fat in humans and other animals, as well as vegetable fat. They are also present in the blood to enable the bidirectional transference of adipose fat and blood glucose from the liver, and are a major component of human skin oils. (Wikipedia) De novo biosynthesis of triglycerides is also known as the phosphatidic acid pathway, and it is mainly associated with the liver and adipose tissue. All membrane-localized enzymes are coloured dark green in the image. First, dihydroxyacetone phosphate (or glycerone phosphate) from glycolysis is used by the cytosolic enzyme glycerol-3-phosphate dehydrogenase [NAD(+)] to synthesize sn-glycerol 3-phosphate. Second, the mitochondrial outer membrane enzyme glycerol-3-phosphate acyltransferase esterifies an acyl-group to the sn-1 position of sn-glycerol 3-phosphate to form 1-acyl-sn-glycerol 3-phosphate (lysophosphatidic acid or LPA). The next three steps are localized to the endoplasmic reticulum membrane. The enzyme 1-acyl-sn-glycerol-3-phosphate acyltransferase converts LPA into phosphatidic acid (1,2-diacyl-sn-glycerol 3-phosphate) by esterifying an acyl-group to the sn-2 position of the glycerol backbone. Next, magnesium-dependent phosphatidate phosphatase catalyzes the conversion of phosphatidic acid into diacylglycerol. Last, the enzyme diacylglycerol O-acyltransferase synthesizes triacylglycerol from diacylglycerol and a fatty acyl-CoA.

## Proteins
Glycerol-3-phosphate acyltransferase 1, mitochondrial (GPAM, Q9HCL2); Glycerol-3-phosphate dehydrogenase [NAD(+)], cytoplasmic (GPD1, P21695); 1-acyl-sn-glycerol-3-phosphate acyltransferase alpha (AGPAT1, Q99943); Diacylglycerol O-acyltransferase 1 (DGAT1, O75907); Phosphatidate phosphatase LPIN1 (LPIN1, Q14693)

## Metabolites
Coenzyme A; DG(20:0/22:2(13Z,16Z)/0:0); Dihomo-gamma-Linolenoyl-CoA; Dihydroxyacetone phosphate; Docosadienoyl-CoA; Eicosanoyl-CoA; Glycerol 3-phosphate; Hydrogen Ion; LPA(20:0/0:0); NAD; NADH; PA(20:0/22:2(13Z,16Z)); Phosphate; TG(20:0/22:2(13Z,16Z)/20:3(8Z,11Z,14Z)); Water

## Steps
1. NADH + Dihydroxyacetone phosphate + Hydrogen Ion => NAD + Glycerol 3-phosphate; catalysed by Glycerol-3-phosphate dehydrogenase [NAD(+)], cytoplasmic (GPD1)
2. Eicosanoyl-CoA + Glycerol 3-phosphate => Coenzyme A + LPA(20:0/0:0); catalysed by Glycerol-3-phosphate acyltransferase 1, mitochondrial (GPAM)
3. LPA(20:0/0:0) + Docosadienoyl-CoA => Coenzyme A + PA(20:0/22:2(13Z,16Z)); catalysed by 1-acyl-sn-glycerol-3-phosphate acyltransferase alpha (AGPAT1)
4. Water + PA(20:0/22:2(13Z,16Z)) => DG(20:0/22:2(13Z,16Z)/0:0) + Phosphate; catalysed by Phosphatidate phosphatase LPIN1 (LPIN1)
5. Dihomo-gamma-Linolenoyl-CoA + DG(20:0/22:2(13Z,16Z)/0:0) => Coenzyme A + TG(20:0/22:2(13Z,16Z)/20:3(8Z,11Z,14Z)); catalysed by Diacylglycerol O-acyltransferase 1 (DGAT1)

## Linked pathways
Glycolysis via Dihydroxyacetone phosphate

## References
PMID 18238778, PMID 21873652, PMID 16214399, PMID 8944226, PMID 24549054, PMID 7772607, PMID 14702039, PMID 17974005

Pathway: De Novo Triacylglycerol Biosynthesis TG(20:0/22:2(13Z,16Z)/20:3(8Z,11Z,14Z)) (SMP0033895, PW034797)